Cardiolipin Biosynthesis CL(16:0/20:4(5Z,8Z,11Z,14Z)/16:1(9Z)/20:3(11Z,14Z,17Z)) (SMP0207413)

Organism: Homo sapiens
Category: Metabolite Pathway / Metabolic

Description:
Cardiolipin (CL) is an important component of the inner mitochondrial membrane where it constitutes about 20% of the total lipid composition. It is essential for the optimal function of numerous enzymes that are involved in mitochondrial energy metabolism (Wikipedia). Cardiolipin biosynthesis occurs mainly in the mitochondria, but there also exists an alternative synthesis route for CDP-diacylglycerol that takes place in the endoplasmic reticulum. This second route may supplement this pathway. All membrane-localized enzymes are coloured dark green in the image. First, dihydroxyacetone phosphate (or glycerone phosphate) from glycolysis is used by the cytosolic enzyme glycerol-3-phosphate dehydrogenase [NAD(+)] to synthesize sn-glycerol 3-phosphate. Second, the mitochondrial outer membrane enzyme glycerol-3-phosphate acyltransferase esterifies an acyl-group to the sn-1 position of sn-glycerol 3-phosphate to form 1-acyl-sn-glycerol 3-phosphate (lysophosphatidic acid or LPA). Third, the enzyme 1-acyl-sn-glycerol-3-phosphate acyltransferase converts LPA into phosphatidic acid (PA or 1,2-diacyl-sn-glycerol 3-phosphate) by esterifying an acyl-group to the sn-2 position of the glycerol backbone. PA is then transferred to the inner mitochondrial membrane to continue cardiolipin synthesis. Fourth, magnesium-dependent phosphatidate cytidylyltransferase catalyzes the conversion of PA into CDP-diacylglycerol. Fifth, CDP-diacylglycerol--glycerol-3-phosphate 3-phosphatidyltransferase synthesizes phosphatidylglycerophosphate (PGP). Sixth, phosphatidylglycerophosphatase and protein-tyrosine phosphatase dephosphorylates PGP to form phosphatidylglycerol (PG). Last, cardiolipin synthase catalyzes the synthesis of cardiolipin by transferring a phosphatidyl group from a second CDP-diacylglycerol to PG. It requires a divalent metal cation cofactor.

Proteins:
Glycerol-3-phosphate dehydrogenase [NAD(+)], cytoplasmic (GPD1, P21695); 1-Acyl-sn-glycerol-3-phosphate acyltransferase epsilon (AGPAT5, Q9NUQ2); Phosphatidate cytidylyltransferase 2 (CDS2, O95674); CDP-diacylglycerol--glycerol-3-phosphate 3-phosphatidyltransferase, mitochondrial (PGS1, Q32NB8); Phosphatidylglycerophosphatase and protein-tyrosine phosphatase 1 (PTPMT1, Q8WUK0); Cardiolipin synthase (CRLS1, Q9UJA2); Glycerol-3-phosphate acyltransferase

Genes in the diagram:
GPAM

Metabolites:
Arachidonyl-CoA; CDP-DG(16:0/20:4(5Z,8Z,11Z,14Z)); Coenzyme A; Cytidine monophosphate; Cytidine triphosphate; Dihydroxyacetone phosphate; Glycerol 3-phosphate; Hydrogen Ion; LysoPA(16:0/0:0); NAD; NADH; PA(16:0/20:4(5Z,8Z,11Z,14Z)); PG(16:0/16:0); PGP(16:0/20:4(5Z,8Z,11Z,14Z)); Phosphate; Pyrophosphate; Water

Reactions among these elements:
1. Dihydroxyacetone phosphate + NADH => Glycerol 3-phosphate + NAD; catalyst: Glycerol-3-phosphate dehydrogenase [NAD(+)], cytoplasmic (GPD1)
2. LysoPA(16:0/0:0) + Arachidonyl-CoA => PA(16:0/20:4(5Z,8Z,11Z,14Z)) + Coenzyme A; catalyst: 1-Acyl-sn-glycerol-3-phosphate acyltransferase epsilon (AGPAT5)
3. Cytidine triphosphate + PA(16:0/20:4(5Z,8Z,11Z,14Z)) => Pyrophosphate + CDP-DG(16:0/20:4(5Z,8Z,11Z,14Z)); catalyst: Phosphatidate cytidylyltransferase 2 (CDS2)
4. CDP-DG(16:0/20:4(5Z,8Z,11Z,14Z)) + Glycerol 3-phosphate => PGP(16:0/20:4(5Z,8Z,11Z,14Z)) + Cytidine monophosphate; catalyst: CDP-diacylglycerol--glycerol-3-phosphate 3-phosphatidyltransferase, mitochondrial (PGS1)

References:
PMID 16678169, PMID 21173190, PMID 22409430, PMID 18238778, PMID 16460752, PMID 24549054, PMID 7772607, PMID 14702039, PMID 17974005